EMBL GEMs Prevotella brevis ATCC 19188: Cell Envelope Biosynthesis
Organism: Prevotella brevis ATCC 19188
93 reactions and 25 genes.
The model file names no subsystems; reactions are grouped by the subsystem or pathway that their identifiers have in BiGG, VMH, KEGG or MetaCyc, so a group may be only a fragment of its pathway.

- Acetoacetyl-ACP + H+ + NADPH <-> (3R)-3-Hydroxyacyl-[acyl-carrier protein] + NADP+ in the cytosol. 3-oxoacyl-[acyl-carrier-protein] reductase (n-C4:0) (EC 1.1.1.100), encoded by WP_027449872.1 or WP_027455865.1 or WP_027456002.1 or WP_027456023.1.
- (3R)-3-Hydroxyacyl-[acyl-carrier protein] -> But-2-enoyl-[acyl-carrier protein] + H2O in the cytosol. 3-hydroxyacyl-[acyl-carrier-protein] dehydratase (n-C4:0) (EC 4.2.1.58), no gene assigned.
- But-2-enoyl-[acyl-carrier protein] + H+ + NADPH -> Butyryl-ACP (n-C4:0ACP) + NADP+ in the cytosol. Enoyl-[acyl-carrier-protein] reductase (NADPH) (n-C4:0) (EC 2.3.1.86), no gene assigned.
- Butyryl-ACP (n-C4:0ACP) + H+ + Malonyl-[acyl-carrier protein] -> 3-Oxohexanoyl-[acyl-carrier protein] + Acyl carrier protein + CO2 in the cytosol. 3-oxoacyl-[acyl-carrier-protein] synthase (n-C6:0) (EC 2.3.1.86), encoded by WP_027450805.1 or WP_027451132.1.
- 3-Oxohexanoyl-[acyl-carrier protein] + H+ + NADPH <-> (R)-3-Hydroxyhexanoyl-[acyl-carrier protein] + NADP+ in the cytosol. 3-oxoacyl-[acyl-carrier-protein] reductase (n-C6:0) (EC 2.3.1.86), encoded by WP_027449872.1 or WP_027455865.1 or WP_027456002.1 or WP_027456023.1.
- (R)-3-Hydroxyhexanoyl-[acyl-carrier protein] -> H2O + Trans-Hex-2-enoyl-[acyl-carrier protein] in the cytosol. 3-hydroxyacyl-[acyl-carrier-protein] dehydratase (n-C6:0) (EC 4.2.1.59), no gene assigned.
- H+ + NADH + Trans-Hex-2-enoyl-[acyl-carrier protein] -> Hexanoyl-ACP (n-C6:0ACP) + NAD+ in the cytosol. Enoyl-[acyl-carrier-protein] reductase (NADH) (n-C6:0) (EC 2.3.1.-), no gene assigned.
- H+ + Hexanoyl-ACP (n-C6:0ACP) + Malonyl-[acyl-carrier protein] -> 3-Oxooctanoyl-[acyl-carrier protein] + Acyl carrier protein + CO2 in the cytosol. 3-oxoacyl-[acyl-carrier-protein] synthase (n-C8:0) (EC 2.3.1.86), encoded by WP_027450805.1 or WP_027451132.1.
- 3-Oxooctanoyl-[acyl-carrier protein] + H+ + NADPH <-> (R)-3-Hydroxyoctanoyl-[acyl-carrier protein] + NADP+ in the cytosol. 3-oxoacyl-[acyl-carrier-protein] reductase (n-C8:0) (EC 2.3.1.86), encoded by WP_027449872.1 or WP_027455865.1 or WP_027456002.1 or WP_027456023.1.
- (R)-3-Hydroxyoctanoyl-[acyl-carrier protein] -> H2O + Trans-Oct-2-enoyl-[acyl-carrier protein] in the cytosol. 3-hydroxyacyl-[acyl-carrier-protein] dehydratase (n-C8:0) (EC 4.2.1.59), no gene assigned.
- H+ + NADH + Trans-Oct-2-enoyl-[acyl-carrier protein] -> NAD+ + Octanoyl-ACP (n-C8:0ACP) in the cytosol. Enoyl-[acyl-carrier-protein] reductase (NADH) (n-C8:0) (EC 2.3.1.-), no gene assigned.
- H+ + Malonyl-[acyl-carrier protein] + Octanoyl-ACP (n-C8:0ACP) -> 3-Oxodecanoyl-[acyl-carrier protein] + Acyl carrier protein + CO2 in the cytosol. 3-oxoacyl-[acyl-carrier-protein] synthase (n-C10:0) (EC 2.3.1.86), encoded by WP_027450805.1 or WP_027451132.1.
- 3-Oxodecanoyl-[acyl-carrier protein] + H+ + NADPH <-> (R)-3-Hydroxydecanoyl-[acyl-carrier protein] + NADP+ in the cytosol. 3-oxoacyl-[acyl-carrier-protein] reductase (n-C10:0) (EC 2.3.1.86), encoded by WP_027449872.1 or WP_027455865.1 or WP_027456002.1 or WP_027456023.1.
- (R)-3-Hydroxydecanoyl-[acyl-carrier protein] -> H2O + Trans-Dec-2-enoyl-[acyl-carrier protein] in the cytosol. 3-hydroxyacyl-[acyl-carrier-protein] dehydratase (n-C10:0) (EC 4.2.1.59), no gene assigned.
- H+ + NADH + Trans-Dec-2-enoyl-[acyl-carrier protein] -> Decanoyl-ACP (n-C10:0ACP) + NAD+ in the cytosol. Enoyl-[acyl-carrier-protein] reductase (NADH) (n-C10:0) (EC 2.3.1.-), no gene assigned.
- Decanoyl-ACP (n-C10:0ACP) + H+ + Malonyl-[acyl-carrier protein] -> 3-Oxododecanoyl-[acyl-carrier protein] + Acyl carrier protein + CO2 in the cytosol. 3-oxoacyl-[acyl-carrier-protein] synthase (n-C12:0) (EC 2.3.1.86), encoded by WP_027450805.1 or WP_027451132.1.
- 3-Oxododecanoyl-[acyl-carrier protein] + H+ + NADPH <-> (R)-3-Hydroxydodecanoyl-[acyl-carrier protein] + NADP+ in the cytosol. 3-oxoacyl-[acyl-carrier-protein] reductase (n-C12:0) (EC 2.3.1.86), encoded by WP_027449872.1 or WP_027455865.1 or WP_027456002.1 or WP_027456023.1.
- (R)-3-Hydroxydodecanoyl-[acyl-carrier protein] -> H2O + Trans-Dodec-2-enoyl-[acyl-carrier protein] in the cytosol. 3-hydroxyacyl-[acyl-carrier-protein] dehydratase (n-C12:0) (EC 4.2.1.59), no gene assigned.
- H+ + NADH + Trans-Dodec-2-enoyl-[acyl-carrier protein] -> Dodecanoyl-ACP (n-C12:0ACP) + NAD+ in the cytosol. Enoyl-[acyl-carrier-protein] reductase (NADH) (n-C12:0) (EC 2.3.1.-), no gene assigned.
- Dodecanoyl-ACP (n-C12:0ACP) + H+ + Malonyl-[acyl-carrier protein] -> 3-Oxotetradecanoyl-[acyl-carrier protein] + Acyl carrier protein + CO2 in the cytosol. 3-oxoacyl-[acyl-carrier-protein] synthase (n-C14:0) (EC 2.3.1.86), encoded by WP_027450805.1 or WP_027451132.1.
- 3-Oxotetradecanoyl-[acyl-carrier protein] + H+ + NADPH <-> (R)-3-Hydroxytetradecanoyl-[acyl-carrier protein] + NADP+ in the cytosol. 3-oxoacyl-[acyl-carrier-protein] reductase (n-C14:0) (EC 2.3.1.86), encoded by WP_027449872.1 or WP_027455865.1 or WP_027456002.1 or WP_027456023.1.
- Acyl carrier protein + ATP + Tetradecanoate (n-C14:0) -> AMP + Myristoyl-ACP (n-C14:0ACP) + Diphosphate in the cytosol. Acyl-[acyl-carrier-protein] synthetase (n-C14:0) (EC 6.2.1.20), encoded by WP_027456107.1.
- H+ + Malonyl-[acyl-carrier protein] + Myristoyl-ACP (n-C14:0ACP) -> 3-Oxohexadecanoyl-[acyl-carrier protein] + Acyl carrier protein + CO2 in the cytosol. 3-oxoacyl-[acyl-carrier-protein] synthase (n-C16:0) (EC 2.3.1.86), encoded by WP_027450805.1 or WP_027451132.1.
- 3-Oxohexadecanoyl-[acyl-carrier protein] + H+ + NADPH <-> R-3-hydroxypalmitoyl-[acyl-carrier protein] + NADP+ in the cytosol. 3-oxoacyl-[acyl-carrier-protein] reductase (n-C16:0) (EC 2.3.1.86), encoded by WP_027449872.1 or WP_027455865.1 or WP_027456002.1 or WP_027456023.1.
- R-3-hydroxypalmitoyl-[acyl-carrier protein] -> H2O + Trans-Hexadec-2-enoyl-[acyl-carrier protein] in the cytosol. 3-hydroxyacyl-[acyl-carrier-protein] dehydratase (n-C16:0) (EC 4.2.1.59), no gene assigned.
- H+ + NADH + Trans-Hexadec-2-enoyl-[acyl-carrier protein] -> NAD+ + Palmitoyl-ACP (n-C16:0ACP) in the cytosol. Enoyl-[acyl-carrier-protein] reductase (NADH) (n-C16:0) (EC 1.3.1.9), no gene assigned.
- H+ + Malonyl-[acyl-carrier protein] + Palmitoyl-ACP (n-C16:0ACP) -> 3-Oxooctadecanoyl-[acyl-carrier protein] + Acyl carrier protein + CO2 in the cytosol. 3-oxoacyl-[acyl-carrier-protein] synthase (n-C18:0) (EC 2.3.1.41), encoded by WP_027450805.1 or WP_027451132.1.
- 3-Oxooctadecanoyl-[acyl-carrier protein] + H+ + NADPH <-> (R)-3-Hydroxyoctadecanoyl-[acyl-carrier protein] + NADP+ in the cytosol. 3-oxoacyl-[acyl-carrier-protein] reductase (n-C18:0) (EC 1.1.1.100), encoded by WP_027449872.1 or WP_027455865.1 or WP_027456002.1 or WP_027456023.1.
- (R)-3-Hydroxyoctadecanoyl-[acyl-carrier protein] -> H2O + Trans-octadec-2-enoyl-[acyl-carrier protein] in the cytosol. 3-hydroxyacyl-[acyl-carrier-protein] dehydratase (n-C18:0) (EC 4.2.1.61), no gene assigned.
- H+ + NADH + Trans-octadec-2-enoyl-[acyl-carrier protein] -> NAD+ + Octadecanoyl-ACP (n-C18:0ACP) in the cytosol. Enoyl-[acyl-carrier-protein] reductase (NADH) (n-C18:0) (EC 1.3.1.9), no gene assigned.
- Acyl carrier protein + ATP + Tetradecenoate (n-C14:1) -> AMP + Diphosphate + Cis-tetradec-7-enoyl-[acyl-carrier protein] (n-C14:1) in the cytosol. Acyl-[acyl-carrier-protein] synthetase  (n-C14:1) (EC 6.2.1.20), encoded by WP_027456107.1.
- H+ + Malonyl-[acyl-carrier protein] + Cis-tetradec-7-enoyl-[acyl-carrier protein] (n-C14:1) -> 3-oxo-cis-palm-9-eoyl-[acyl-carrier protein] + Acyl carrier protein + CO2 in the cytosol. 3-oxoacyl-[acyl-carrier-protein] synthase (n-C16:1) (EC 2.3.1.41), encoded by WP_027450805.1 or WP_027451132.1.
- 3-oxo-cis-palm-9-eoyl-[acyl-carrier protein] + H+ + NADPH -> (R)-3-hydroxy-cis-palm-9-eoyl-[acyl-carrier protein] + NADP+ in the cytosol. 3-oxoacyl-[acyl-carrier-protein] reductase (n-C16:1) (EC 1.1.1.100), encoded by WP_027449872.1 or WP_027455865.1 or WP_027456002.1 or WP_027456023.1.
- (R)-3-hydroxy-cis-palm-9-eoyl-[acyl-carrier protein] -> H2O + Trans-3-cis-9-palmitoleoyl-[acyl-carrier protein] in the cytosol. 3-hydroxyacyl-[acyl-carrier-protein] dehydratase (n-C16:1) (EC 4.2.1.61), no gene assigned.
- H+ + NADH + Trans-3-cis-9-palmitoleoyl-[acyl-carrier protein] -> Cis-hexadec-9-enoyl-[acyl-carrier protein] (n-C16:1) + NAD+ in the cytosol. Enoyl-[acyl-carrier-protein] reductase (NADH) (n-C16:1) (EC 1.3.1.9), no gene assigned.
- H+ + Cis-hexadec-9-enoyl-[acyl-carrier protein] (n-C16:1) + Malonyl-[acyl-carrier protein] -> 3-oxo-cis-vacc-11-enoyl-[acyl-carrier protein] + Acyl carrier protein + CO2 in the cytosol. 3-oxoacyl-[acyl-carrier-protein] synthase (n-C18:1) (EC 2.3.1.179), encoded by WP_027450805.1 or WP_027451132.1.
- 3-oxo-cis-vacc-11-enoyl-[acyl-carrier protein] + H+ + NADPH -> (R)-3-hydroxy-cis-vacc-11-enoyl-[acyl-carrier protein] + NADP+ in the cytosol. 3-oxoacyl-[acyl-carrier-protein] reductase (n-C18:1) (EC 1.1.1.100), encoded by WP_027449872.1 or WP_027455865.1 or WP_027456002.1 or WP_027456023.1.
- (R)-3-hydroxy-cis-vacc-11-enoyl-[acyl-carrier protein] -> H2O + Trans-3-cis-11-vacceoyl-[acyl-carrier protein] in the cytosol. 3-hydroxyacyl-[acyl-carrier-protein] dehydratase (n-C18:1) (EC 4.2.1.61), no gene assigned.
- H+ + NADH + Trans-3-cis-11-vacceoyl-[acyl-carrier protein] -> NAD+ + Cis-octadec-11-enoyl-[acyl-carrier protein] (n-C18:1) in the cytosol. Enoyl-[acyl-carrier-protein] reductase (NADH) (n-C18:1) (EC 1.3.1.9), no gene assigned.
- Acyl carrier protein + ATP + Hexadecanoate (n-C16:0) -> AMP + Palmitoyl-ACP (n-C16:0ACP) + Diphosphate in the cytosol. Acyl-[acyl-carrier-protein] synthetase  (n-C16:0) (EC 6.2.1.20), encoded by WP_027456107.1.
- Acyl carrier protein + ATP + Hexadecenoate (n-C16:1) -> AMP + Cis-hexadec-9-enoyl-[acyl-carrier protein] (n-C16:1) + Diphosphate in the cytosol. Acyl-[acyl-carrier-protein] synthetase  (n-C16:1), encoded by WP_027456107.1.
- Acyl carrier protein + ATP + Octadecenoate (n-C18:1) -> AMP + Cis-octadec-11-enoyl-[acyl-carrier protein] (n-C18:1) + Diphosphate in the cytosol. Acyl-[acyl-carrier-protein] synthetase  (n-C18:1), encoded by WP_027456107.1.
- Acyl carrier protein + ATP + Octadecanoate (n-C18:0) -> AMP + Octadecanoyl-ACP (n-C18:0ACP) + Diphosphate in the cytosol. Acyl-[acyl-carrier-protein] synthetase  (n-C18:0) (EC 6.2.1.20), encoded by WP_027456107.1.
- Acyl carrier protein + ATP + Dodecanoate (n-C12:0) -> AMP + Dodecanoyl-ACP (n-C12:0ACP) + Diphosphate in the cytosol. Acyl-[acyl-carrier-protein] synthetase  (n-C12:0) (EC 6.2.1.), encoded by WP_027456107.1.
- Acyl carrier protein + ATP + Decanoate (n-C10:0) -> AMP + Decanoyl-ACP (n-C10:0ACP) + Diphosphate in the cytosol. Acyl-[acyl-carrier-protein] synthetase  (n-C10:0) (EC 6.2.1.20), encoded by WP_027456107.1.
- Acyl carrier protein + ATP + Octanoate (n-C8:0) -> AMP + Octanoyl-ACP (n-C8:0ACP) + Diphosphate in the cytosol. Acyl-[acyl-carrier-protein] synthetase  (n-C8:0) (EC 6.2.1.), encoded by WP_027456107.1.
- Trans-Dec-2-enoyl-[acyl-carrier protein] <-> Cis-dec-3-enoyl-[acyl-carrier protein] (n-C10:1) in the cytosol. Trans-2-decenoyl-ACP isomerase, no gene assigned.
- Cis-dec-3-enoyl-[acyl-carrier protein] (n-C10:1) + H+ + Malonyl-[acyl-carrier protein] -> 3-oxo-cis-dodec-5-enoyl-[acyl-carrier protein] + Acyl carrier protein + CO2 in the cytosol. 3-oxoacyl-[acyl-carrier-protein] synthase (n-C12:1) (EC 2.3.1.41), encoded by WP_027450805.1 or WP_027451132.1.
- 3-oxo-cis-dodec-5-enoyl-[acyl-carrier protein] + H+ + NADPH -> (R)-3-hydroxy-cis-dodec-5-enoyl-[acyl-carrier protein] + NADP+ in the cytosol. 3-oxoacyl-[acyl-carrier-protein] reductase (n-C12:1) (EC 1.1.1.100), encoded by WP_027449872.1 or WP_027455865.1 or WP_027456002.1 or WP_027456023.1.
- (R)-3-hydroxy-cis-dodec-5-enoyl-[acyl-carrier protein] -> H2O + Trans-3-cis-5-dodecenoyl-[acyl-carrier protein] in the cytosol. 3-hydroxyacyl-[acyl-carrier-protein] dehydratase (n-C12:1) (EC 4.2.1.61), no gene assigned.
- H+ + NADH + Trans-3-cis-5-dodecenoyl-[acyl-carrier protein] -> Cis-dodec-5-enoyl-[acyl-carrier protein] (n-C12:1) + NAD+ in the cytosol. Enoyl-[acyl-carrier-protein] reductase (NADH) (n-C12:1) (EC 1.3.1.9), no gene assigned.
- Cis-dodec-5-enoyl-[acyl-carrier protein] (n-C12:1) + H+ + Malonyl-[acyl-carrier protein] -> 3-oxo-cis-myristol-7-eoyl-[acyl-carrier protein] + Acyl carrier protein + CO2 in the cytosol. 3-oxoacyl-[acyl-carrier-protein] synthase (n-C14:1) (EC 2.3.1.41), encoded by WP_027450805.1 or WP_027451132.1.
- 3-oxo-cis-myristol-7-eoyl-[acyl-carrier protein] + H+ + NADPH -> (R)-3-hydroxy-cis-myristol-7-eoyl-[acyl-carrier protein] + NADP+ in the cytosol. 3-oxoacyl-[acyl-carrier-protein] reductase (n-C14:1) (EC 1.1.1.100), encoded by WP_027449872.1 or WP_027455865.1 or WP_027456002.1 or WP_027456023.1.
- (R)-3-hydroxy-cis-myristol-7-eoyl-[acyl-carrier protein] -> H2O + Trans-3-cis-7-myristoleoyl-[acyl-carrier protein] in the cytosol. 3-hydroxyacyl-[acyl-carrier-protein] dehydratase (n-C14:1) (EC 4.2.1.61), no gene assigned.
- H+ + NADH + Trans-3-cis-7-myristoleoyl-[acyl-carrier protein] -> NAD+ + Cis-tetradec-7-enoyl-[acyl-carrier protein] (n-C14:1) in the cytosol. Enoyl-[acyl-carrier-protein] reductase (NADH) (n-C14:1) (EC 1.3.1.9), no gene assigned.
- 2 D-Alanine + ATP <-> ADP + D-Alanyl-D-alanine + H+ + Phosphate in the cytosol. D-alanine-D-alanine ligase (reversible) (EC 6.3.2.4), encoded by WP_027450627.1.
- D-Alanyl-D-alanine + ATP + UDP-N-acetylmuramoyl-L-alanyl-D-gamma-glutamyl-meso-2,6-diaminopimelate -> ADP + H+ + Phosphate + UDP-N-acetylmuramoyl-L-alanyl-D-glutamyl-meso-2,6-diaminopimeloyl-D-alanyl-D-alanine in the cytosol. UDP-N-acetylmuramoyl-L-alanyl-D-glutamyl-meso-2,6-diaminopimeloyl-D-alanyl-D-alanine synthetase (EC 6.3.2.10), encoded by WP_027455707.1.
- Undecaprenyl phosphate + UDP-N-acetylmuramoyl-L-alanyl-D-glutamyl-meso-2,6-diaminopimeloyl-D-alanyl-D-alanine -> Undecaprenyl-diphospho-N-acetylmuramoyl-L-alanyl-D-glutamyl-meso-2,6-diaminopimeloyl-D-alanyl-D-alanine + UMP in the cytosol. Phospho-N-acetylmuramoyl-pentapeptide-transferase (meso-2,6-diaminopimelate) (EC 2.7.8.13), encoded by WP_027454376.1.
- UDP-N-acetyl-D-glucosamine + Undecaprenyl-diphospho-N-acetylmuramoyl-L-alanyl-D-glutamyl-meso-2,6-diaminopimeloyl-D-alanyl-D-alanine -> H+ + Undecaprenyl-diphospho-N-acetylmuramoyl-(N-acetylglucosamine)-L-ala-D-glu-meso-2,6-diaminopimeloyl-D-ala-D-ala + UDP in the cytosol. UDP-N-acetylglucosamine-N-acetylmuramyl-(pentapeptide)pyrophosphoryl-undecaprenol N-acetylglucosamine transferase (EC 2.4.1.227), encoded by WP_027454374.1.
- Undecaprenyl-diphospho-N-acetylmuramoyl-(N-acetylglucosamine)-L-ala-D-glu-meso-2,6-diaminopimeloyl-D-ala-D-ala [cytosol] <-> Undecaprenyl-diphospho-N-acetylmuramoyl-(N-acetylglucosamine)-L-ala-D-glu-meso-2,6-diaminopimeloyl-D-ala-D-ala [extracellular space]. PBP substrate translocator, no gene assigned.
- ATP [cytosol] + CoA [cytosol] + Decanoate (n-C10:0) [periplasm] + H+ [periplasm] -> AMP [cytosol] + Decanoyl-CoA (n-C10:0CoA) [cytosol] + H+ [cytosol] + Diphosphate [cytosol]. Fatty-acid-CoA ligase (decanoate transport via vectoral Co-A coupling), encoded by WP_027456107.1 or WP_044109327.1.
- Decanoyl-CoA (n-C10:0CoA) + H2O -> CoA + Decanoate (n-C10:0) + H+ in the cytosol. Fatty-acid-CoA thioesterase (decanoate) (EC 3.1.2.2), no gene assigned.
- ATP [cytosol] + CoA [cytosol] + Dodecanoate (n-C12:0) [periplasm] + H+ [periplasm] -> AMP [cytosol] + Dodecanoyl-CoA (n-C12:0CoA) [cytosol] + H+ [cytosol] + Diphosphate [cytosol]. Fatty-acid-CoA ligase (dodecanoate transport via vectoral Co-A coupling), encoded by WP_027456107.1 or WP_044109327.1.
- ATP [cytosol] + CoA [cytosol] + H+ [periplasm] + Tetradecanoate (n-C14:0) [periplasm] -> AMP [cytosol] + H+ [cytosol] + Diphosphate [cytosol] + Tetradecanoyl-CoA (n-C14:0CoA) [cytosol]. Fatty-acid-CoA ligase (tetradecanoate transport via vectoral Co-A coupling), encoded by WP_027456107.1 or WP_044109327.1.
- H2O + Tetradecanoyl-CoA (n-C14:0CoA) -> CoA + H+ + Tetradecanoate (n-C14:0) in the cytosol. Fatty-acid-CoA thioesterase (tetradecanoate) (EC 3.1.2.2), no gene assigned.
- ATP [cytosol] + CoA [cytosol] + H+ [periplasm] + Tetradecenoate (n-C14:1) [periplasm] -> AMP [cytosol] + H+ [cytosol] + Diphosphate [cytosol] + Tetradecenoyl-CoA (n-C14:1CoA) [cytosol]. Fatty-acid-CoA ligase (tetradecenoate transport via vectoral Co-A coupling), encoded by WP_027456107.1 or WP_044109327.1.
- H2O + Tetradecenoyl-CoA (n-C14:1CoA) -> CoA + H+ + Tetradecenoate (n-C14:1) in the cytosol. Fatty-acid-CoA thioesterase (tetradecenoate), no gene assigned.
- ATP [cytosol] + CoA [cytosol] + H+ [periplasm] + Hexadecanoate (n-C16:0) [periplasm] -> AMP [cytosol] + H+ [cytosol] + Palmitoyl-CoA (n-C16:0CoA) [cytosol] + Diphosphate [cytosol]. Fatty-acid-CoA ligase (hexadecanoate transport via vectoral Co-A coupling), encoded by WP_027456107.1 or WP_044109327.1.
- H2O + Palmitoyl-CoA (n-C16:0CoA) -> CoA + H+ + Hexadecanoate (n-C16:0) in the cytosol. Fatty-acid-CoA thioesterase (hexadecanoate) (EC 3.1.2.22), no gene assigned.
- ATP [cytosol] + CoA [cytosol] + H+ [periplasm] + Hexadecenoate (n-C16:1) [periplasm] -> AMP [cytosol] + H+ [cytosol] + Hexadecenoyl-CoA (n-C16:1CoA) [cytosol] + Diphosphate [cytosol]. Fatty-acid-CoA ligase (hexadecenoate transport via vectoral Co-A coupling), encoded by WP_027456107.1 or WP_044109327.1.
- H2O + Hexadecenoyl-CoA (n-C16:1CoA) -> CoA + H+ + Hexadecenoate (n-C16:1) in the cytosol. Fatty-acid-CoA thioesterase (hexadecenoate), no gene assigned.
- ATP [cytosol] + CoA [cytosol] + H+ [periplasm] + Octadecanoate (n-C18:0) [periplasm] -> AMP [cytosol] + H+ [cytosol] + Diphosphate [cytosol] + Stearoyl-CoA (n-C18:0CoA) [cytosol]. Fatty-acid-CoA ligase (octadecanoate transport via vectoral Co-A coupling), encoded by WP_027456107.1 or WP_044109327.1.
- ATP [cytosol] + CoA [cytosol] + H+ [periplasm] + Octadecenoate (n-C18:1) [periplasm] -> AMP [cytosol] + H+ [cytosol] + Octadecenoyl-CoA (n-C18:1CoA) [cytosol] + Diphosphate [cytosol]. Fatty-acid-CoA ligase (octadecenoate transport via vectoral Co-A coupling), encoded by WP_027456107.1 or WP_044109327.1.
- H2O + Octadecenoyl-CoA (n-C18:1CoA) -> CoA + H+ + Octadecenoate (n-C18:1) in the cytosol. Fatty-acid-CoA thioesterase (octadecenoate), no gene assigned.
- ATP [cytosol] + CoA [cytosol] + H+ [periplasm] + Hexanoate (n-C6:0) [periplasm] -> AMP [cytosol] + H+ [cytosol] + Hexanoyl-CoA (n-C6:0CoA) [cytosol] + Diphosphate [cytosol]. Fatty-acid-CoA ligase (hexanoate transport via vectoral Co-A coupling), encoded by WP_027456107.1 or WP_044109327.1.
- H2O + Hexanoyl-CoA (n-C6:0CoA) -> CoA + H+ + Hexanoate (n-C6:0) in the cytosol. Fatty-acid-CoA thioesterase (hexanoate), no gene assigned.
- ATP [cytosol] + CoA [cytosol] + H+ [periplasm] + Octanoate (n-C8:0) [periplasm] -> AMP [cytosol] + H+ [cytosol] + Octanoyl-CoA (n-C8:0CoA) [cytosol] + Diphosphate [cytosol]. Fatty-acid-CoA ligase (octanoate transport via vectoral Co-A coupling), encoded by WP_027456107.1 or WP_044109327.1.
- H2O + Octanoyl-CoA (n-C8:0CoA) -> CoA + H+ + Octanoate (n-C8:0) in the cytosol. Fatty-acid-CoA thioesterase (octanoate), no gene assigned.
- D-Glucose 1-phosphate + H+ + UTP -> Diphosphate + UDPglucose in the cytosol. UTP-glucose-1-phosphate uridylyltransferase (irreversible) (EC 2.7.7.9), encoded by WP_027454653.1.
- H2O + 2 NAD+ + UDPglucose -> 3 H+ + 2 NADH + UDP-D-glucuronate in the cytosol. UDPglucose 6-dehydrogenase (EC 1.1.1.22), encoded by WP_027455988.1.
- D-Fructose 6-phosphate + L-Glutamine -> D-Glucosamine 6-phosphate + L-Glutamate in the cytosol. Glutamine-fructose-6-phosphate transaminase (EC 2.6.1.16), encoded by WP_027450005.1.
- D-Glutamate <-> L-Glutamate in the cytosol. Glutamate racemase (EC 5.1.1.3), encoded by WP_027455603.1.
- GDP + H+ + D-Mannose 1-phosphate -> GDP-D-mannose + Phosphate in the cytosol. Mannose-1-phosphate guanylyltransferase (GDP) (EC 2.7.7.22), encoded by WP_027450056.1 or WP_027454414.1.
- GDP-D-mannose + H2O -> GDP + H+ + D-Mannose in the cytosol. GDP-mannose mannosyl hydrolase, no gene assigned.
- DTDP-4-dehydro-6-deoxy-L-mannose + H+ + NADPH -> DTDP-L-rhamnose + NADP+ in the cytosol. DTDP-4-dehydrorhamnose reductase (EC 1.1.1.133), encoded by WP_027450265.1.
- N-Acetyl-D-glucosamine 1-phosphate + H+ + UTP -> Diphosphate + UDP-N-acetyl-D-glucosamine in the cytosol. UDP-N-acetylglucosamine diphosphorylase (EC 2.7.7.23), no gene assigned.
- Phosphoenolpyruvate + UDP-N-acetyl-D-glucosamine -> Phosphate + UDP-N-acetyl-3-O-(1-carboxyvinyl)-D-glucosamine in the cytosol. UDP-N-acetylglucosamine 1-carboxyvinyltransferase (EC 2.5.1.7), encoded by WP_027449048.1.
- H+ + NADPH + UDP-N-acetyl-3-O-(1-carboxyvinyl)-D-glucosamine -> NADP+ + UDP-N-acetylmuramate in the cytosol. UDP-N-acetylenolpyruvoylglucosamine reductase (EC 1.3.1.98), encoded by WP_027455494.1.
- L-Alanine + ATP + UDP-N-acetylmuramate -> ADP + H+ + Phosphate + UDP-N-acetylmuramoyl-L-alanine in the cytosol. UDP-N-acetylmuramoyl-L-alanine synthetase (EC 6.3.2.8), encoded by WP_027454373.1.
- ATP + D-Glutamate + UDP-N-acetylmuramoyl-L-alanine -> ADP + H+ + Phosphate + UDP-N-acetylmuramoyl-L-alanyl-D-glutamate in the cytosol. UDP-N-acetylmuramoyl-L-alanyl-D-glutamate synthetase (EC 6.3.2.9), encoded by WP_027450673.1.
- Meso-2,6-Diaminoheptanedioate + ATP + UDP-N-acetylmuramoyl-L-alanyl-D-glutamate -> ADP + H+ + Phosphate + UDP-N-acetylmuramoyl-L-alanyl-D-gamma-glutamyl-meso-2,6-diaminopimelate in the cytosol. UDP-N-acetylmuramoyl-L-alanyl-D-glutamyl-meso-2,6-diaminopimelate synthetase (EC 6.3.2.13), encoded by WP_027450675.1.
- H2O + Undecaprenyl diphosphate -> H+ + Phosphate + Undecaprenyl phosphate in the cytosol. Undecaprenyl-diphosphatase, encoded by WP_027455061.1.
- H2O + Undecaprenyl diphosphate -> H+ + Phosphate + Undecaprenyl phosphate in the extracellular space. Undecaprenyl-diphosphatase (periplasm), encoded by WP_027455061.1.

Genes: WP_027449872.1, WP_027455865.1, WP_027456002.1, WP_027456023.1, WP_027450805.1, WP_027451132.1, WP_027456107.1, WP_027450627.1, WP_044109327.1, WP_027454653.1, WP_027450005.1, WP_027455603.1, WP_027450056.1, WP_027454414.1, WP_027454376.1, WP_027450265.1, WP_027450675.1, WP_027449048.1, WP_027454374.1, WP_027450673.1, WP_027454373.1, WP_027455494.1, WP_027455061.1, WP_027455988.1, WP_027455707.1